model (coltonlloyd/OptAux): Murein Biosynthesis
Organism: Escherichia coli str. K-12 substr. MG1655
15 reactions and 10 genes.

1. Murein polymerizing transglycosylase (MPTG)
   2 Undecaprenyl-diphospho-N-acetylmuramoyl-(N-acetylglucosamine)-L-ala-D-glu-meso-2,6-diaminopimeloyl-D-ala-D-ala [cytosol] => 2 Undecaprenyl diphosphate [cytosol] + 2 H+ [cytosol] + Two linked disacharide pentapeptide murein units (uncrosslinked, middle of chain) [periplasm]
   Genes: (mrcA and murJ) or (mrcB and murJ) or (murJ and pbpC)

2. Murein crosslinking transpeptidase 1A:(A2pm->D-ala) (periplasm) (MCTP1App)
   Two linked disacharide pentapeptide murein units (uncrosslinked, middle of chain) => Two disacharide linked murein units, pentapeptide crosslinked tetrapeptide (A2pm->D-ala) (middle of chain) + D-Alanine  (periplasm)
   Genes: ftsI or mrdA or mrcB or mrcA

3. Murein D,D-carboxypeptidase (murein5px4p) (periplasm) (MDDCP1pp), EC 3.4.16.4
   H2O + Two disacharide linked murein units, pentapeptide crosslinked tetrapeptide (A2pm->D-ala) (middle of chain) => Two disacharide linked murein units, tetrapeptide corsslinked tetrapeptide (A2pm->D-ala) (middle of chain) + D-Alanine  (periplasm)
   Genes: dacA or dacB or dacC or dacD

4. Murein L,D-carboxypeptidase (murein5px4p) (periplasm) (MLDCP1App), EC 3.4.17.13
   Two disacharide linked murein units, pentapeptide crosslinked tetrapeptide (A2pm->D-ala) (middle of chain) + H2O => Two disacharide linked murein units, tripeptide crosslinked tetrapeptide (A2pm->D-ala) (middle of chain) + D-Alanyl-D-alanine  (periplasm)

5. Murein crosslinking transpeptidase 1B:(A2pm->A2pm) (periplasm) (MCTP1Bpp)
   Two linked disacharide pentapeptide murein units (uncrosslinked, middle of chain) => Two disacharide linked murein units, pentapeptide corsslinked tripeptide (A2pm->A2pm) (middle of chain) + D-Alanyl-D-alanine  (periplasm)
   Genes: mrcB or mrcA

6. Murein L,D-carboxypeptidase (murein5px3p) (periplasm) (MLDCP3App), EC 3.4.17.13
   H2O + Two disacharide linked murein units, pentapeptide corsslinked tripeptide (A2pm->A2pm) (middle of chain) => Two disacharide linked murein units, tripeptide crosslinked tripeptide (A2pm->A2pm) (middle of chain) + D-Alanyl-D-alanine  (periplasm)

7. Murein D,D-carboxypeptidase (murein5p5p) (periplasm) (MDDCP3pp), EC 3.4.16.4
   H2O + Two linked disacharide pentapeptide murein units (uncrosslinked, middle of chain) => Two linked disacharide pentapeptide and tetrapeptide murein units (uncrosslinked, middle of chain) + D-Alanine  (periplasm)
   Genes: dacA or dacB or dacC or dacD

8. Murein D,D-carboxypeptidase (murein5p4p) (periplasm) (MDDCP4pp), EC 3.4.16.4
   Two linked disacharide pentapeptide and tetrapeptide murein units (uncrosslinked, middle of chain) + H2O => Two linked disacharide tetrapeptide murein units (uncrosslinked, middle of chain) + D-Alanine  (periplasm)
   Genes: dacA or dacB or dacC or dacD

9. Murein L,D-carboxypeptidase (murein4p4p) (periplasm) (MLDCP1Bpp), EC 3.4.17.13
   H2O + Two linked disacharide tetrapeptide murein units (uncrosslinked, middle of chain) => Two linked disacharide tetrapeptide and tripeptide murein units (uncrosslinked, middle of chain) + D-Alanine  (periplasm)

10. Murein L,D-carboxypeptidase (murein4p3p) (periplasm) (MLDCP2Bpp), EC 3.4.17.13
   H2O + Two linked disacharide tetrapeptide and tripeptide murein units (uncrosslinked, middle of chain) => D-Alanine + Two linked disacharide tripeptide murein units (uncrosslinked, middle of chain)  (periplasm)

11. Murein L,D-carboxypeptidase (murein5p5p) (periplasm) (MLDCP2App), EC 3.4.17.13
   H2O + Two linked disacharide pentapeptide murein units (uncrosslinked, middle of chain) => Two linked disacharide pentapeptide and tripeptide murein units (uncrosslinked, middle of chain) + D-Alanyl-D-alanine  (periplasm)

12. Murein D,D-carboxypeptidase (murein5p3p) (periplasm) (MDDCP5pp), EC 3.4.16.4
   H2O + Two linked disacharide pentapeptide and tripeptide murein units (uncrosslinked, middle of chain) => Two linked disacharide tetrapeptide and tripeptide murein units (uncrosslinked, middle of chain) + D-Alanine  (periplasm)
   Genes: dacA or dacB or dacC or dacD

13. Murein polymerizing transglycosylase 2 (three linked units) (MPTG2)
   Undecaprenyl-diphospho-N-acetylmuramoyl-(N-acetylglucosamine)-L-ala-D-glu-meso-2,6-diaminopimeloyl-D-ala-D-ala [cytosol] + Two linked disacharide pentapeptide murein units (uncrosslinked, middle of chain) [periplasm] => Undecaprenyl diphosphate [cytosol] + Three linked disacharide pentapeptide murein units (uncrosslinked, middle of chain) [periplasm] + H+ [cytosol]
   Genes: (mrcA and murJ) or (mrcB and murJ) or (murJ and pbpC)

14. Murein crosslinking transpeptidase 1A:(A2pm->D-ala) (periplasm) (MCTP2App)
   Three linked disacharide pentapeptide murein units (uncrosslinked, middle of chain) => Three disacharide linked murein units (pentapeptide crosslinked tetrapeptide (A2pm->D-ala) tetrapeptide corsslinked tetrapeptide (A2pm->D-ala)) (middle of chain) + 2 D-Alanine  (periplasm)
   Genes: ftsI or mrdA or mrcA or mrcB

15. Murein D,D-carboxypeptidase (murein5px4px4p) (periplasm) (MDDCP2pp), EC 3.4.16.4
   Three disacharide linked murein units (pentapeptide crosslinked tetrapeptide (A2pm->D-ala) tetrapeptide corsslinked tetrapeptide (A2pm->D-ala)) (middle of chain) + H2O => Three disacharide linked murein units (tetrapeptide crosslinked tetrapeptide (A2pm->D-ala) & tetrapeptide corsslinked tetrapeptide (A2pm->D-ala)) (middle of chain) + D-Alanine  (periplasm)
   Genes: dacA or dacB or dacC or dacD